One subsystem of Model Exported from COBRA Toolbox (emilpaulitz/PCM), a genome-scale metabolic model of an organism or community that the file does not name: 4 reactions and 4 genes.

reaction | equation | compartment | EC | gene rule | PMID
Gln synthetase | Adenosine 5-triphosphate + Glutamate + Ammonia -> Adenosine 5-diphosphate + Orthophosphate + Glutamine + H+, proton | chloroplast | 6.3.1.2 | ATJea_5G35950 | -
L-glutamate:ferredoxin oxidoreductase (transaminating) | alpha-Ketoglutarate, 2-Oxoglutarate + Glutamine + 2 H+, proton + 2 Reduced ferredoxin -> 2 Glutamate + 2 Oxidized ferredoxin | chloroplast | 1.4.7.1 | ATJea_2G40170 | -
L-glutamate:ferredoxin oxidoreductase (transaminating) | alpha-Ketoglutarate, 2-Oxoglutarate + Glutamine + 2 H+, proton + 2 Reduced ferredoxin -> 2 Glutamate + 2 Oxidized ferredoxin | chloroplast | 1.4.7.1 | ATJea_5G13080 | -
L-glutamate:ferredoxin oxidoreductase (transaminating) | alpha-Ketoglutarate, 2-Oxoglutarate + Glutamine + 2 H+, proton + 2 Reduced ferredoxin -> 2 Glutamate + 2 Oxidized ferredoxin | chloroplast | 1.4.7.1 | ATJea_5G52320 | -

Genes: ATJea_5G35950, ATJea_2G40170, ATJea_5G13080, ATJea_5G52320

Subsystem: MetaCyc:ammonia assimilation cycle II